L-methionine biosynthesis I in an organism or community that the file does not name
Subsystem of 4_Group3_ENRICHMENT (AuReMe/MeneVal), a genome-scale metabolic model of an organism or community that the file does not name. It holds 6 reactions and 7 genes.
The model file names no subsystems; reactions are grouped by the subsystem or pathway that their identifiers have in BiGG, VMH, KEGG or MetaCyc, so a group may be only a fragment of its pathway.

- L-homoserine + succinyl-CoA → coenzyme A + O-succinyl-L-homoserine in the cytosol. Homoserine O-succinyltransferase, encoded by c4970.
- O-succinyl-L-homoserine + L-cysteine ⇌ H+ + L-cystathionine + succinate in the cytosol. Cystathionine gamma-synthase, encoded by c4892.
- L-cystathionine → L-homocysteine + 2-aminoprop-2-enoate in the cytosol. Cystathionine beta-lyase, encoded by (c3742) or (c2014) or (c3407).
- 2-aminoprop-2-enoate → 2-iminopropanoate in the cytosol. RXN-15124, no gene assigned.
- H2O + 2-iminopropanoate → pyruvate + ammonium in the cytosol. RXN-15127, no gene assigned.
- 5-methyltetrahydropteroyl tri-L-glutamate + L-homocysteine → tetrahydropteroyl tri-L-glutamate + L-methionine in the cytosol. 5-methyltetrahydropteroyltriglutamate-- homocysteine methyltransferase, encoded by (c4751) or (c4976).